One subsystem of nanno_CCMP537_no_underscores (svooss/iSO1949_N_oceanica-GEM), a genome-scale metabolic model of an organism or community that the file does not name: 24 reactions and 17 genes.

- S-Adenosyl-L-homocysteine + H2O ⇌ Adenosine + L-Homocysteine in the cytoplasm. adenosylhomocysteinase, encoded by evm.model.NODE_2080_length_84521_cov_33.951492.8.
- S-Adenosyl-L-homocysteine + H2O ⇌ Adenosine + L-Homocysteine in the mitochondrion. adenosylhomocysteinase, mitochondria (EC 3.3.1.1), encoded by evm.model.NODE_2080_length_84521_cov_33.951492.8.
- H+ + L-Homocysteine + 5-Methyltetrahydropteroyltri-L-glutamate → Tetrahydropteroyltri-L-glutamate + L-Methionine in the mitochondrion. 5-methyltetrahydropteroyltriglutamate---homocysteine S-methyltransferase (EC 2.1.1.14), encoded by evm.model.NODE_4259_length_5067_cov_40.422737.1.
- ATP + H2O + L-Methionine → S-Adenosyl-L-methionine + H+ + Phosphate + Diphosphate in the mitochondrion. methionine adenosyltransferase, mitochondria (EC 2.5.1.6), encoded by NSV4U003451.m.19989.
- O-Acetyl-L-homoserine + Hydrogen sulfide → Acetate + L-Homocysteine in the H. O-acetyl-L-homoserine:hydrogen sulfide S-(3-amino-3-carboxypropyl)transferase (EC 2.5.1.49), encoded by evm.model.NODE_2203_length_77821_cov_30.681860.11.
- O-Acetyl-L-homoserine + L-Cysteine → Acetate + L-Cystathionine + H+ in the H. O-Acetyl-L-homoserine succinate-lyase (EC 2.5.1.48), encoded by evm.model.NODE_2203_length_77821_cov_30.681860.11.
- L-Cystathionine + H2O → L-Homocysteine + Ammonium + Pyruvate in the H. cystathionine beta-lyase (EC 4.4.1.8), encoded by evm.model.NODE_1340_length_17342_cov_42.998672.2.
- L-Cysteine + O-Phospho-L-homoserine → L-Cystathionine + Phosphate in the H. cystathione synthase (EC 4.2.1.22), encoded by evm.model.NODE_2203_length_77821_cov_30.681860.11.
- S-Adenosyl-L-methionine + DNA cytosine → S-Adenosyl-L-homocysteine + DNA 5-methylcytosine + H+ in the nucleus. DNA (cytosine-5-)-methyltransferase (EC 2.1.1.37), encoded by NSV4U022279.m.39846.
- S-Adenosylmethioninamine + Putrescine → 5-Methylthioadenosine + H+ + Spermidine in the mitochondrion. S-adenosylmethioninamine:putrescine 3-aminopropyltransferase, mitochondria (EC 2.5.1.16), encoded by evm.model.NODE_804_length_52970_cov_34.062695.8.
- 1,2-Dihydroxy-5-(methylthio)pent-1-en-3-one + O2 → 2-Keto-4-methylthiobutyric acid + Formate + H+ in the cytoplasm. acireductone dioxygenase (EC 1.13.11.54), encoded by NSV4U005022.m.22361 or NSV4U006751.m.24723.
- 2-Keto-4-methylthiobutyric acid + L-Glutamate → 2-Oxoglutarate + L-Methionine in the cytoplasm. methionine-oxoglutarate transaminase, no gene assigned.
- ATP + H2O + L-Methionine → S-Adenosyl-L-methionine + Phosphate + Diphosphate in the cytoplasm. methionine adenosyltransferase, encoded by NSV4U003451.m.19989.
- S-Adenosyl-L-methionine + H+ → S-Adenosylmethioninamine + CO2 in the cytoplasm. S-adenosyl-L-methionine carboxy-lyase, encoded by NSV4U000132.m.14056 or NSV4U000405.m.14683 or NSV4U001493.m.16768.
- S-Adenosylmethioninamine + Putrescine → 5-Methylthioadenosine + H+ + Spermidine in the cytoplasm. S-adenosylmethioninamine:putrescine 3-aminopropyltransferase, encoded by evm.model.NODE_804_length_52970_cov_34.062695.8.
- 5-Methylthioadenosine + Phosphate → 5-Methylthio-5-deoxy-D-ribose 1-phosphate + Adenine in the cytoplasm. S-methyl-5'-thioadenosine phosphorylase, encoded by evm.model.NODE_16770_length_116340_cov_30.944723.17.
- 5-Methylthio-5-deoxy-D-ribose 1-phosphate → 5-Methylthio-5-deoxy-D-ribulose 1-phosphate in the cytoplasm. S-methyl-5-thioribose-1-phosphate isomerase, encoded by evm.model.NODE_12998_length_82613_cov_45.756855.18.
- 5-Methylthio-5-deoxy-D-ribulose 1-phosphate ⇌ 2,3-diketo-5-methylthio-1-phosphopentane + H2O in the cytoplasm. S-Methyl-5-thio-D-ribulose-1-phosphate hydro-lyase, no gene assigned.
- 2,3-diketo-5-methylthio-1-phosphopentane → 2-Hydroxy-3-keto-5-methylthiopentenyl-1-phosphate + H+ in the cytoplasm. acireductone synthase (EC 3.1.3.77, 5.3.2.5), no gene assigned.
- 2-Hydroxy-3-keto-5-methylthiopentenyl-1-phosphate + H2O → 1,2-Dihydroxy-5-(methylthio)pent-1-en-3-one + Phosphate in the cytoplasm. acireductone synthase, phosphate forming, no gene assigned.
- 1,2-Dihydroxy-5-(methylthio)pent-1-en-3-one + O2 → 3-(Methylthio)propionic acid + Carbon monoxide + Formate + H+ in the cytoplasm. acireductone dioxygenase, CO forming, encoded by NSV4U005022.m.22361 or NSV4U006751.m.24723.
- 5-Methylthioadenosine + H2O → 5-Methylthio-D-ribose + Adenine in the cytoplasm. methylthioadenosine nucleosidase - adenosylhomocysteine nucleosidase (EC 3.2.2.16, 3.2.2.9), encoded by NSV4U009019.m.27710.
- ATP + L-Methionine + tRNA(Met) → AMP + L-Methionyl-tRNA (Met) + Diphosphate in the cytoplasm. methionine---tRNA ligase, encoded by evm.model.NODE_16770_length_116340_cov_30.944723.15.
- 10-Formyltetrahydrofolate + L-Methionyl-tRNA (Met) → N-Formylmethionyl-tRNA + H+ + 5,6,7,8-Tetrahydrofolate in the cytoplasm. methionyl-tRNA formyltransferase, encoded by NSV4U004631.m.21767.

Genes: NSV4U005022.m.22361, NSV4U006751.m.24723, evm.model.NODE_2080_length_84521_cov_33.951492.8, evm.model.NODE_2203_length_77821_cov_30.681860.11, evm.model.NODE_1340_length_17342_cov_42.998672.2, NSV4U022279.m.39846, evm.model.NODE_16770_length_116340_cov_30.944723.17, evm.model.NODE_12998_length_82613_cov_45.756855.18, NSV4U003451.m.19989, NSV4U004631.m.21767, evm.model.NODE_16770_length_116340_cov_30.944723.15, evm.model.NODE_4259_length_5067_cov_40.422737.1, NSV4U000132.m.14056, NSV4U000405.m.14683, NSV4U001493.m.16768, evm.model.NODE_804_length_52970_cov_34.062695.8, NSV4U009019.m.27710

Subsystem: Methionine metabolism